16bestgem Ectocarpus sp6 SP: phytosterol biosynthesis (plants)
Organism: Ectocarpus
10 reactions and 11 genes.

1. S-adenosyl-L-methionine:24-methylenelophenol C-methyltransferase (2.1.1.143-RXN)
   S-adenosyl-L-methionine + 24-methylidenelophenol => H+ + (24Z)-24-ethylidenelophenol + S-adenosyl-L-homocysteine  (cytosol)
   Genes: Ecto_sp6_S_contig3_9112_1

2. Cycloeucalenol lyase (cyclopropane-decyclizing) (CYCLOEUCALENOL-CYCLOISOMERASE-RXN)
   cycloeucalenol => obtusifoliol  (cytosol)
   Genes: Ecto_sp6_S_contig36_10543_1

3. sterol,NADPH:oxygen oxidoreductase (14-methyl cleaving) (1.14.13.70-RXN)
   obtusifoliol + 3 dioxygen + 3 a reduced [NADPH-hemoprotein reductase] => 4α-methyl-5α-ergosta-8,14,24(28)-trien-3β-ol + formate + 4 H2O + 3 an oxidized [NADPH-hemoprotein reductase] + H+  (cytosol)
   Genes: Ecto_sp6_S_contig41_12005_1

4. 4α-methyl-5α-ergosta-8,14,24(28)-trien-3β-ol Δ14 reductase (RXN-4144)
   4α-methyl-5α-ergosta-8,14,24(28)-trien-3β-ol + NADPH + H+ => 4α-methylfecosterol + NADP+  (cytosol)
   Genes: (Ecto_sp6_S_contig68_15728_1) or (Ecto_sp6_S_contig27_8155_1)

5. rxn07312 (RXN-4021)
   S-adenosyl-L-methionine + cycloartenol => H+ + S-adenosyl-L-homocysteine + 24-methylenecycloartanol  (cytosol)
   Genes: (Ecto_sp6_S_contig3_9129_1) or (Ecto_sp6_S_contig3_9112_1) or (Ecto_sp6_S_contig3_9112_1 and Ecto_sp6_S_contig3_9129_1)

6. RXN-4209
   avenasterol + 2 a ferrocytochrome b5 + dioxygen + 2 H+ => 2 a ferricytochrome b5 + 2 H2O + 5-dehydroavenasterol  (cytosol)
   Genes: (Ecto_sp6_S_contig49_13073_1) or (Ecto_sp6_S_contig68_15681_1)

7. RXN-4210
   5-dehydroavenasterol + NADPH + H+ => isofucosterol + NADP+  (cytosol)
   Genes: (Ecto_sp6_S_contig117_1838_1 and Ecto_sp6_S_contig127_2499_1) or (Ecto_sp6_S_contig2_5978_1)

8. C-5 sterol desaturase (RXN3O-218)
   episterol + dioxygen + 2 a ferrocytochrome b5 + 2 H+ => ergosta-5,7,24(28)-trien-3β-ol + 2 H2O + 2 a ferricytochrome b5  (cytosol)
   Genes: (Ecto_sp6_S_contig49_13073_1) or (Ecto_sp6_S_contig68_15681_1)

9. RXN-707
   ergosta-5,7,24(28)-trien-3β-ol + NADPH + H+ => chalinasterol + NADP+  (cytosol)
   Genes: (Ecto_sp6_S_contig2_5978_1) or (Ecto_sp6_S_contig117_1838_1 and Ecto_sp6_S_contig127_2499_1)

10. RXN-22207
   chalinasterol + NADPH + H+ => 24-epi-campesterol + NADP+  (cytosol)
   Genes: Ecto_sp6_S_contig27_8155_1

Genes: Ecto_sp6_S_contig41_12005_1, Ecto_sp6_S_contig3_9112_1, Ecto_sp6_S_contig36_10543_1, Ecto_sp6_S_contig27_8155_1, Ecto_sp6_S_contig3_9129_1, Ecto_sp6_S_contig68_15728_1, Ecto_sp6_S_contig49_13073_1, Ecto_sp6_S_contig68_15681_1, Ecto_sp6_S_contig117_1838_1, Ecto_sp6_S_contig127_2499_1, Ecto_sp6_S_contig2_5978_1